One subsystem of KBase model GCF_000015885.1, a genome-scale metabolic model of Actinobacillus pleuropneumoniae serovar 5b str. L20: 3 reactions and 3 genes.
The model file names no subsystems; reactions are grouped by the subsystem or pathway that their identifiers have in BiGG, VMH, KEGG or MetaCyc, so a group may be only a fragment of its pathway.

- ATP + L-Alanine + UDP-MurNAc => ADP + Phosphate + H+ + UDP-N-acetylmuramoyl-L-alanine in the cytosol. UDP-N-acetylmuramate:L-alanine ligase (ADP-forming) (EC 6.3.2.8), encoded by APL_RS00095.
- ATP + D-Glutamate + UDP-N-acetylmuramoyl-L-alanine => ADP + Phosphate + H+ + UDP-N-acetylmuramoyl-L-alanyl-D-glutamate in the cytosol. UDP-N-acetylmuramoyl-L-alanine:D-glutamate ligase(ADP-forming) (EC 6.3.2.9), encoded by APL_RS00080.
- L-Glutamate <=> D-Glutamate in the cytosol. glutamate racemase (EC 5.1.1.3), encoded by APL_RS09790.

Genes: APL_RS00095, APL_RS00080, APL_RS09790

Subsystem: D-Glutamine and D-glutamate metabolism